KBase model GCF_000565215.1: Lipopolysaccharide biosynthesis
Organism: Spiroplasma sabaudiense Ar-1343
16 reactions.
The model file names no subsystems; reactions are grouped by the subsystem or pathway that their identifiers have in BiGG, VMH, KEGG or MetaCyc, so a group may be only a fragment of its pathway.

reaction | equation | compartment | EC | gene rule | PMID
(R)-3-Hydroxytetradecanoly-[acyl-carrier-protein]:UDP-N-acetyl-glucosamine 3-O-(3-hydroxytetradecanoyl)transferase | UDP-N-acetylglucosamine + H+ + HMA => UDP-3-O-(beta-hydroxymyristoyl)-N-acetylglucosamine + ACP | cytosol | 2.3.1.129 | - | -
UDP-3-O-[(3R)-3-hydroxymyristoyl]-N-acetylglucosamine amidohydrolase | H2O + UDP-3-O-(beta-hydroxymyristoyl)-N-acetylglucosamine => Acetate + UDP-3-O-(beta-hydroxymyristoyl)-D-glucosamine | cytosol | 3.5.1.108 | - | -
(3R)-3-hydroxymyristoyl-[acyl-carrier protein]:UDP-3-O-[(3R)-3-hydroxymyristoyl]-alpha-D-glucosamine N-acetyltransferase | UDP-3-O-(beta-hydroxymyristoyl)-D-glucosamine + HMA => UDP-2,3-bis(3-hydroxytetradecanoyl)glucosamine + ACP | cytosol | 2.3.1.191 | - | -
UDP-2,3-bis(3-hydroxytetradecanoyl)glucosamine:2,3-bis-(3-hydroxytetradecanoyl)-alpha-D-glucosaminyl-1-phosphate 2,3-bis(3-hydroxytetradecanoyl)-glucosaminyltransferase | UDP-2,3-bis(3-hydroxytetradecanoyl)glucosamine + Lipid X => UDP + Lipid A disaccharide | cytosol | 2.4.1.182 | - | -
ATP:2,3,2',3'-tetrakis(3-hydroxytetradecanoyl)-D-glucosaminyl-beta-D-1,6-glucosaminyl-alpha-phosphate 4-O'-phosphotransferase | ATP + Lipid A disaccharide => ADP + H+ + Lipid IV(A) | cytosol | 2.7.1.130 | - | -
CMP-3-deoxy-D-manno-oct-2-ulosonate:lipid IVA 3-deoxy-D-manno-oct-2-ulosonate transferase | CMP-KDO + Lipid IV(A) => CMP + H+ + KDO-lipid IV(A) | cytosol | 2.4.99.12 | - | -
CMP-3-deoxy-D-manno-oct-2-ulosonate:(KDO)-lipid IVA 3-deoxy-D-manno-oct-2-ulosonate transferase | CMP-KDO + KDO-lipid IV(A) => CMP + H+ + kdo2-lipid iva | cytosol | 2.4.99.13 | - | -
Endotoxin Synthesis (lauroyl transferase) | kdo2-lipid iva + Dodecanoyl-ACP => Lauroyl-KDO2-lipid IV(A) + ACP | cytosol | 2.3.1.-, 2.3.1.241 | - | -
Endotoxin Synthesis (myristoyl transferase) | Lauroyl-KDO2-lipid IV(A) + Myristoyl-ACP => kdo2-lipid a + ACP | cytosol | 2.3.1.- | - | -
UDP-2,3-bis[(3R)-3-hydroxymyristoyl]-alpha-D-glucosamine 2,3-bis[(3R)-3-hydroxymyristoyl]-beta-D-glucosaminyl 1-phosphate phosphohydrolase | H2O + UDP-2,3-bis(3-hydroxytetradecanoyl)glucosamine => 2 H+ + UMP + Lipid X | cytosol | 3.6.1.54 | - | -
CTP:3-deoxy-D-manno-octulosonate cytidylyltransferase | CTP + KDO => PPi + H+ + CMP-KDO | cytosol | 2.7.7.38 | - | -
D-glycero-beta-D-manno-heptose-7-phosphate aldose-ketose-isomerase | Sedoheptulose7-phosphate => D-Glycero-D-manno-heptose7-phosphate | cytosol | 5.3.1.28 | - | -
ATP:D-glycero-beta-D-manno-heptose 7-phosphate 1-phosphotransferase | ATP + D-Glycero-D-manno-heptose7-phosphate => ADP + H+ + D-Glycero-D-manno-heptose1-7-bisphosphate | cytosol | 2.7.1.167 | - | -
D-glycero-beta-D-manno-heptose 1,7-bisphosphate 7-phosphohydrolase | H2O + D-Glycero-D-manno-heptose1-7-bisphosphate => Phosphate + D-Glycero-D-manno-heptose1-phosphate | cytosol | 3.1.3.82 | - | -
ATP:D-glycero-beta-D-manno-heptose 1-phosphate adenylyltransferase | ATP + D-Glycero-D-manno-heptose1-phosphate => PPi + ADP-D-glycero-D-manno-heptose | cytosol | 2.7.7.70 | - | -
ADP-D-glycero-D-manno-heptose 6-epimerase | ADP-D-glycero-D-manno-heptose => ADP-L-glycero-D-manno-heptose | cytosol | 5.1.3.20 | - | -